1262880.0 (lanl/friendlyNets): glycine biosynthesis II
Organism: Eubacterium sp. CAG:156
3 reactions.
The model file names no subsystems; reactions are grouped by the subsystem or pathway that their identifiers have in BiGG, VMH, KEGG or MetaCyc, so a group may be only a fragment of its pathway.

1. RXN-8629, EC 1.8.1.4
   DIHYDROLIPOYL-GCVH + NAD -> PROTEIN-LIPOYLLYSINE + NADH + H+  (cytosol)

2. glycine:H-protein-lipoyllysine oxidoreductase (decarboxylating, acceptor-amino-methylating), EC 1.4.4.2
   Glycine + H+ + PROTEIN-LIPOYLLYSINE -> CO2 + AMINOMETHYLDIHYDROLIPOYL-GCVH  (cytosol)

3. [protein]-8-S-aminomethyldihydrolipoyllysine:tetrahydrofolate aminomethyltransferase (ammonia-forming), EC 2.1.2.10
   AMINOMETHYLDIHYDROLIPOYL-GCVH + Tetrahydrofolate -> NH3 + 5-10-Methylenetetrahydrofolate + DIHYDROLIPOYL-GCVH  (cytosol)